AGORA 1.03 Bifidobacterium longum longum JCM 1217: Lipopolysaccharide biosynthesis
Organism: Bifidobacterium longum longum JCM 1217
30 reactions and 3 genes.

1. Glucosyltransferase IV, reversible
   hydrogenphosphate + Sucrose <=> D-Fructose + D-Glucose 1-phosphate  (cytosol)
   Genes: 565042.11.peg.109 or 565042.11.peg.1795

2. 3-Deoxy-D-manno-octulosonate synthase
   D-Arabinose + pyruvate => 3-Deoxy-D-manno-2-octulosonate  (cytosol)

3. 3-deoxy-manno-octulosonate cytidylyltransferase, EC 2.7.7.38
   CTP + 3-Deoxy-D-manno-2-octulosonate => CMP-3-deoxy-D-manno-octulosonate + Diphosphate  (cytosol)

4. 3-deoxy-D-manno-octulosonic acid transferase
   CMP-3-deoxy-D-manno-octulosonate + KDO-lipid IV(A) <=> CMP + proton + KDO(2)-lipid IV(A)  (cytosol)

5. Endotoxin Synthesis (lauroyl transferase), EC 2.3.1.241
   Dodecanoyl-ACP (n-C12:0ACP) + KDO(2)-lipid IV(A) => acyl carrier protein + KDO(2)-lipid IV(A) with laurate  (cytosol)

6. Endotoxin Synthesis (myristoyl transferase), EC 2.3.1.243
   KDO(2)-lipid IV(A) with laurate + Myristoyl-ACP (n-C14:0ACP) => acyl carrier protein + KDO(2)-lipid (A)  (cytosol)

7. heptosyltransferase I (LPS core synthesis), EC 2.4
   ADP-L-glycero-D-manno-heptose + KDO(2)-lipid (A) => ADP + proton + heptosyl-kdo2-lipidA  (cytosol)

8. heptosyltransferase II (LPS core synthesis), EC 2
   ADP-L-glycero-D-manno-heptose + heptosyl-kdo2-lipidA => ADP + proton + heptosyl-heptosyl-kdo2-lipidA  (cytosol)

9. LPS heptose kinase I (LPS core synthesis)
   ATP + heptosyl-heptosyl-kdo2-lipidA => ADP + proton + phospho-heptosyl-heptosyl-kdo2-lipidA  (cytosol)

10. heptosyltransferase III (LPS core synthesis)
   ADP-L-glycero-D-manno-heptose + phospho-heptosyl-heptosyl-kdo2-lipidA => ADP + proton + heptosyl-phospho-heptosyl-heptosyl-kdo2-lipidA  (cytosol)

11. LPS heptose kinase II (LPS core synthesis)
   ATP + heptosyl-phospho-heptosyl-heptosyl-kdo2-lipidA => ADP + proton + phospho-heptosyl-phospho-heptosyl-heptosyl-kdo2-lipidA  (cytosol)

12. 3-deoxy-D-manno-octulosonic acid transferase III (LPS core biosynthesis)
   CMP-3-deoxy-D-manno-octulosonate + phospho-heptosyl-phospho-heptosyl-heptosyl-kdo2-lipidA => CMP + proton + kdo-phospho-heptosyl-phospho-heptosyl-heptosyl-kdo2-lipidA  (cytosol)

13. rhamnosyltransferase I (LPS core biosynthesis)
   dTDP-L-rhamnose + kdo-phospho-heptosyl-phospho-heptosyl-heptosyl-kdo2-lipidA => dTDP + proton + inner core oligosaccharide lipid A (E coli)  (cytosol)

14. glucosyltransferase I (LPS core synthesis)
   inner core oligosaccharide lipid A (E coli) + UDPglucose => glucosyl-inner core oligosaccharide lipid A + proton + UDP  (cytosol)

15. galactosyltransferase I (LPS core synthesis)
   glucosyl-inner core oligosaccharide lipid A + UDPglucose => galactosyl-glucosyl-inner core oligosaccharide lipid A + proton + UDP  (cytosol)

16. glucosyltransferase II (LPS core synthesis)
   galactosyl-glucosyl-inner core oligosaccharide lipid A + UDPglucose => glucosyl-galactosyl-glucosyl-inner core oligosaccharide lipid A + proton + UDP  (cytosol)

17. glucosyltransferase III (LPS core synthesis)
   glucosyl-galactosyl-glucosyl-inner core oligosaccharide lipid A + UDPglucose => glucosyl-glucosyl-galactosyl-glucosyl-inner core oligosaccharide lipid A + proton + UDP  (cytosol)

18. heptosyltransferase IV (LPS core synthesis), EC 2.4.1.56
   ADP-L-glycero-D-manno-heptose + glucosyl-glucosyl-galactosyl-glucosyl-inner core oligosaccharide lipid A => ADP + core oligosaccharide lipid A + proton  (cytosol)

19. 3-deoxy-D-manno-octulosonic acid transferase, EC 2.4.99.12
   CMP-3-deoxy-D-manno-octulosonate + 2,3,23-Tetrakis(beta-hydroxymyristoyl)-D-glucosaminyl-1,6-beta-D-glucosamine 1,4-bisphosphate => CMP + proton + KDO-lipid IV(A)  (cytosol)

20. sedoheptulose 7-phosphate isomerase (reversible)
   Sedoheptulose 7-phosphate <=> D-Glycero-D-manno-heptose 7-phosphate  (cytosol)

21. D-glycero-D-manno-heptose 7-phosphate kinase
   ATP + D-Glycero-D-manno-heptose 7-phosphate => ADP + D-Glycero-D-manno-heptose 1,7-bisphosphate + proton  (cytosol)

22. D-glycero-D-manno-heptose 1,7-bisphosphate phosphatase
   D-Glycero-D-manno-heptose 1,7-bisphosphate + Water => D-Glycero-D-manno-heptose 1-phosphate + hydrogenphosphate  (cytosol)

23. D-glycero-D-manno-hepose 1-phosphate adenyltransferase, EC 2.7.7.70
   ATP + D-Glycero-D-manno-heptose 1-phosphate + proton => ADP-D-glycero-D-manno-heptose + Diphosphate  (cytosol)

24. ADP-D-glycero-D-manno-heptose epimerase, EC 5.1.3.20
   ADP-D-glycero-D-manno-heptose => ADP-L-glycero-D-manno-heptose  (cytosol)

25. dTDP-4-dehydrorhamnose reductase, reversible
   dTDP-4-dehydro-6-deoxy-L-mannose(2-) + proton + Nicotinamide adenine dinucleotide phosphate - reduced <=> dTDP-L-rhamnose + Nicotinamide adenine dinucleotide phosphate  (cytosol)
   Genes: 565042.11.peg.1873

26. UDP-3-O-acetylglucosamine deacetylase, EC 3.5.1.108
   Water + UDP-3-O-(3-hydroxytetradecanoyl)-N-acetylglucosamine => acetate + UDP-3-O-(3-hydroxytetradecanoyl)-D-glucosamine  (cytosol)

27. UDP-3-O-(3-hydroxymyristoyl)glucosamine acyltransferase, EC 2.3.1.191
   (R)-3-Hydroxytetradecanoyl-[acyl-carrier protein] + UDP-3-O-(3-hydroxytetradecanoyl)-D-glucosamine => acyl carrier protein + proton + UDP-2,3-bis(3-hydroxytetradecanoyl)glucosamine  (cytosol)

28. Lipid A disaccaride synthase, EC 2.4.1.182
   2,3-Bis(3-hydroxytetradecanoyl)-beta-D-glucosaminyl 1-phosphate + UDP-2,3-bis(3-hydroxytetradecanoyl)glucosamine => proton + Lipid A Disaccharide + UDP  (cytosol)

29. Tetraacyldisaccharide 4kinase, EC 2.7.1.130
   ATP + Lipid A Disaccharide => ADP + proton + 2,3,23-Tetrakis(beta-hydroxymyristoyl)-D-glucosaminyl-1,6-beta-D-glucosamine 1,4-bisphosphate  (cytosol)

30. UDP-sugar hydrolase, EC 3.6.1.54
   Water + UDP-2,3-bis(3-hydroxytetradecanoyl)glucosamine => 2 proton + 2,3-Bis(3-hydroxytetradecanoyl)-beta-D-glucosaminyl 1-phosphate + UMP  (cytosol)